Ubiquinone and other terpenoid-quinone biosynthesis in Bacillus cereus AH1273
Subsystem of AGORA2 Bacillus cereus AH1273, a genome-scale metabolic model of Bacillus cereus AH1273, version 2.01. It holds 25 reactions and 9 genes.

1. Chorismate pyruvate lyase, EC 4.1.3.40
   chorismate => 4-hydroxybenzoate + Pyruvate  (cytosol)

2. Hydroxybenzoate octaprenyltransferase, EC 2.5.1.39
   4-hydroxybenzoate + all-trans-Octaprenyl diphosphate => 3-Octaprenyl-4-hydroxybenzoate + Diphosphate  (cytosol)

3. Octaprenyl-hydroxybenzoate decarboxylase, EC 4.1.1.-
   3-Octaprenyl-4-hydroxybenzoate + proton => 2-Octaprenylphenol + Carbon dioxide  (cytosol)

4. 2-Octaprenylphenol hydroxylase (anaerobic)
   2-Octaprenylphenol + 2 ATP + 3 Water + Nicotinamide adenine dinucleotide => 2-Octaprenyl-6-hydroxyphenol + 2 ADP + 3 proton + Nicotinamide adenine dinucleotide - reduced + 2 hydrogenphosphate  (cytosol)

5. 2-octaprenyl-6-hydroxyphenol methylase, EC 2.1.1.222, 2.1.1.64
   2-Octaprenyl-6-hydroxyphenol + S-Adenosyl-L-methionine => 2-Octaprenyl-6-methoxyphenol + S-Adenosyl-L-homocysteine + proton  (cytosol)

6. 2-octaprenyl-6-methoxyphenol hydroxylase (anaerobic), EC 1.14.13.-
   2-Octaprenyl-6-methoxyphenol + 2 ATP + 3 Water + Nicotinamide adenine dinucleotide => 2-Octaprenyl-6-methoxy-1,4-benzoquinol + 2 ADP + 3 proton + Nicotinamide adenine dinucleotide - reduced + 2 hydrogenphosphate  (cytosol)

7. 2-Octaprenyl-6-methoxy-benzoquinol methylase, EC 2.1.1.201
   2-Octaprenyl-6-methoxy-1,4-benzoquinol + S-Adenosyl-L-methionine => 2-Octaprenyl-3-methyl-6-methoxy- 1,4-benzoquinol + S-Adenosyl-L-homocysteine + proton  (cytosol)

8. 2-Octaprenyl-3-methyl-6-methoxy-1,4-benzoquinol hydroxylase (anaerobic), EC 1.14.13.-
   2-Octaprenyl-3-methyl-6-methoxy- 1,4-benzoquinol + 2 ATP + 3 Water + Nicotinamide adenine dinucleotide => 2-Octaprenyl-3-methyl-5-hydroxy-6-methoxy-1,4-benzoquinol + 2 ADP + 3 proton + Nicotinamide adenine dinucleotide - reduced + 2 hydrogenphosphate  (cytosol)

9. 3-Dimethylubiquinonol 3-methyltransferase, EC 2.1.1.64
   2-Octaprenyl-3-methyl-5-hydroxy-6-methoxy-1,4-benzoquinol + S-Adenosyl-L-methionine => S-Adenosyl-L-homocysteine + proton + Ubiquinol-8  (cytosol)

10. S-adenosylmethione,2-demthylmenaquinone methyltransferase (menaquinone 7)
   S-Adenosyl-L-homocysteine + Menaquinol 7 + Nicotinamide adenine dinucleotide phosphate => 2-Demethylmenaquinone 7 + S-Adenosyl-L-methionine + Nicotinamide adenine dinucleotide phosphate - reduced  (cytosol)

11. 1,4-dihydroxy-2-naphthoate polyprenyltransferase, EC 2.5.1.74
   2-Demethylmenaquinone 7 + Carbon dioxide + Nicotinamide adenine dinucleotide - reduced + Diphosphate => 1,4-Dihydroxy-2-naphthoate + all-trans-Heptaprenyl diphosphate + Nicotinamide adenine dinucleotide  (cytosol)

12. 1,4-dihydroxy-2-naphthoate octaprenyltransferase
   1,4-Dihydroxy-2-naphthoate + all-trans-Octaprenyl diphosphate => 2-Demethylmenaquinone 8 + Carbon dioxide + proton + Diphosphate  (cytosol)

13. S-adenosylmethione:2-demthylmenaquinone methyltransferase (menaquinone 8)
   2-Demethylmenaquinone 8 + S-Adenosyl-L-methionine => S-Adenosyl-L-homocysteine + proton + Menaquinone 8  (cytosol)
   Genes: BCERE0030_RS15395 or BCERE0030_RS02745

14. 2-heptaprenyl-1,4-naphthoquinone methyltransferase (EC 2.1.1.163), EC 2.1.1.-
   S-Adenosyl-L-methionine + Demethylphylloquinone <=> S-Adenosyl-L-homocysteine + proton + phylloquinone  (cytosol)
   Genes: BCERE0030_RS02745 or BCERE0030_RS15395

15. 1,4-dihydroxy-2-naphthoate octaprenyltransferase, EC 2.5.1.74
   1,4-Dihydroxy-2-naphthoate + proton + all-trans-Octaprenyl diphosphate => 2-Demethylmenaquinol 8 + Carbon dioxide + Diphosphate  (cytosol)

16. S-adenosylmethione:2-demthylmenaquinole methyltransferase (menaquinone 8), EC 2.1.1.163
   2-Demethylmenaquinol 8 + S-Adenosyl-L-methionine => S-Adenosyl-L-homocysteine + proton + Menaquinol 8  (cytosol)

17. 2 succinyl 6 hydroxy 2 4 cyclohexadiene 1 carboxylate synthase, EC 4.2.99.20, 2.2.1.9
   2-Oxoglutarate + proton + Isochorismate <=> 2-Succinyl-6-hydroxy-2,4-cyclohexadiene-1-carboxylate + Carbon dioxide + Pyruvate  (cytosol)

18. O-succinylbenzoate-CoA synthase, EC 4.2.1.-
   2-Succinyl-6-hydroxy-2,4-cyclohexadiene-1-carboxylate => Water + o-Succinylbenzoate  (cytosol)
   Genes: BCERE0030_RS22770

19. o-succinylbenzoate-CoA ligase, EC 6.2.1.26
   ATP + Coenzyme A + o-Succinylbenzoate => AMP + Diphosphate + O-Succinylbenzoyl-CoA  (cytosol)
   Genes: BCERE0030_RS22935

20. 1,4-dihydroxy-2-naphthoyl-CoA synthase
   proton + O-Succinylbenzoyl-CoA => 1,4-Dihydroxy-2-naphthoyl-CoA + Water  (cytosol)
   Genes: BCERE0030_RS22930

21. 1,4-dihydroxy-2-naphthoyl-CoA hydrolase
   1,4-Dihydroxy-2-naphthoyl-CoA + Water => Coenzyme A + 1,4-Dihydroxy-2-naphthoate + proton  (cytosol)

22. naphthoate synthase, EC 4.1.3.36
   O-Succinylbenzoyl-CoA => Coenzyme A + 1,4-Dihydroxy-2-naphthoate  (cytosol)
   Genes: BCERE0030_RS22930

23. isochorismate synthase, EC 5.4.99.6
   chorismate <=> Isochorismate  (cytosol)
   Genes: BCERE0030_RS22915 or BCERE0030_RS11165 or BCERE0030_RS22915

24. 2-succinyl-5-enolpyruvyl-6-hydroxy-3-cyclohexene-1-carboxylic-acid synthase, EC 2.2.1.9
   2-Oxoglutarate + proton + Isochorismate => 2-Succinyl-5-enolpyruvyl-6-hydroxy-3-cyclohexene-1-carboxylate + Carbon dioxide  (cytosol)
   Genes: BCERE0030_RS22920

25. 2-succinyl-6-hydroxy-2,4-cyclohexadiene-1-carboxylate synthase, EC 4.2.99.20
   2-Succinyl-5-enolpyruvyl-6-hydroxy-3-cyclohexene-1-carboxylate => 2-Succinyl-6-hydroxy-2,4-cyclohexadiene-1-carboxylate + Pyruvate  (cytosol)
   Genes: BCERE0030_RS22925